Lysine degradation in Desulforamulus reducens MI-1
Subsystem of KBase model GCF_000016165.1, a genome-scale metabolic model of Desulforamulus reducens MI-1. It holds 5 reactions and 9 genes.
The model file names no subsystems; reactions are grouped by the subsystem or pathway that their identifiers have in BiGG, VMH, KEGG or MetaCyc, so a group may be only a fragment of its pathway.

- L-Lysine + H+ -> CO2 + Cadaverine in the cytosol. L-lysine carboxy-lyase (cadaverine-forming) (EC 4.1.1.18), encoded by DRED_RS09715 and DRED_RS00340. KEGG R00462.
- 2-Oxo-6-aminocaproate -> H2O + H+ + delta1-Piperideine-2-carboxylate in the cytosol. 6-Amino-2-oxohexanoate cyclation, no gene assigned. KEGG R04175.
- L-Lysine <-> L-beta-Lysine in the cytosol. L-Lysine 2,3-aminomutase (EC 5.4.3.2), encoded by DRED_RS03970 and DRED_RS11475. KEGG R00461.
- NADH + H+ + Crotonyl-CoA -> NAD + Butyryl-CoA in the cytosol. Butanoyl-CoA:(acceptor) 2,3-oxidoreductase (EC 1.3.1.44, 1.3.8.1), encoded by (DRED_RS08020 and DRED_RS02150 and DRED_RS01865) or DRED_RS09540. KEGG R01171.
- H2O + 5-Aminopentanamide -> NH3 + 5-Aminopentanoate in the cytosol. 5-Aminopentanamide amidohydrolase (EC 3.5.1.30), encoded by DRED_RS11710. KEGG R02273.

Genes: DRED_RS09715, DRED_RS00340, DRED_RS03970, DRED_RS11475, DRED_RS08020, DRED_RS02150, DRED_RS01865, DRED_RS09540, DRED_RS11710